AGORA2 Actinomyces sp ph3: Valine, leucine, and isoleucine metabolism
Organism: Actinomyces sp ph3
17 reactions and 10 genes.

reaction | equation | compartment | EC | gene rule | PMID
23DHMPO: (R)-2,3-Dihydroxy-3-methylpentanoate:NADP+ oxidoreductase | (R)-2,3-Dihydroxy-3-methylpentanoate + Nicotinamide adenine dinucleotide phosphate ⇌ (R)-3-Hydroxy-3-methyl-2-oxopentanoate + proton + Nicotinamide adenine dinucleotide phosphate - reduced | cytosol | 1.1.1.86 | HGAS_RS02455 | -
DHAD1: dihydroxy-acid dehydratase (2,3-dihydroxy-3-methylbutanoate) | (R)-2,3-Dihydroxy-3-methylbutanoate → 3-methyl-2-oxobutanoate + Water | cytosol | 4.2.1.9 | HGAS_RS02375 | -
3MOBS: 3-methyl-2-oxobutanoate synthase | 3-Carboxy-3-hydroxy-4-methylpentanoate + Coenzyme A + proton ⇌ 3-methyl-2-oxobutanoate + Acetyl-CoA + Water | cytosol | 2.3.3.13, 4.1.3.12 | HGAS_RS02650 | -
VALTA: Valine Transaminase | 2-Oxoglutarate + L-valine ⇌ 3-methyl-2-oxobutanoate + L-glutamate | cytosol | 2.6.1.42, 2.6.1.6 | HGAS_RS02400 | -
ILETA: Isoleucine Transaminase | 2-Oxoglutarate + L-isoleucine ⇌ 3-methyl-2-oxopentanoate + L-glutamate | cytosol | 2.6.1.42 | HGAS_RS02400 | -
LEUTA: Leucine Transaminase | 2-Oxoglutarate + L-leucine ⇌ 4-methyl-2-oxopentanoate + L-glutamate | cytosol | 2.6.1.42, 2.6.1.6, 2.6.1.67 | HGAS_RS02400 | -
DHAD2: Dihydroxy-acid dehydratase (2,3-dihydroxy-3-methylpentanoate) | (R)-2,3-Dihydroxy-3-methylpentanoate → 3-methyl-2-oxopentanoate + Water | cytosol | 4.2.1.9 | HGAS_RS02375 | -
IPMD2: (2R,3S)-3-methylmalate:NAD+ oxidoreductase | D-erythro-3-Methylmalate + Nicotinamide adenine dinucleotide → 2-Oxobutanoate + Carbon dioxide + Nicotinamide adenine dinucleotide - reduced | cytosol | - | HGAS_RS02405 | -
ACHBPL: (S)-2-Aceto-2-hydroxybutanoate pyruvate-lyase (carboxylating) | 2-Oxobutanoate + Hydroxy ethyl Thiamin diphosphate ⇌ (S)-2-Aceto-2-hydroxybutanoate + Thiamine diphosphate | cytosol | 2.2.1.6 | HGAS_RS02460 and HGAS_RS02465 | -
ACLS_a: pyruvatethiamin diphosphate acetaldehydetransferase | proton + Pyruvate + Thiamine diphosphate → Carbon dioxide + Hydroxy ethyl Thiamin diphosphate | cytosol | 2.2.1.6 | (HGAS_RS02460 and HGAS_RS02465) or HGAS_RS06715 | -
LPAMS: Lipoamide synthase | S-Acetyldihydrolipoamide + Thiamine diphosphate → Hydroxy ethyl Thiamin diphosphate + lipoamide | cytosol | 1.2.4.1 | HGAS_RS06715 | -
IPMDr: 3-isopropylmalate dehydrogenase (EC 1.1.1.85) | 3-Carboxy-2-hydroxy-4-methylpentanoate + Nicotinamide adenine dinucleotide ⇌ 3-Carboxy-4-methyl-2-oxopentanoate + proton + Nicotinamide adenine dinucleotide - reduced | cytosol | 1.1.1.85 | HGAS_RS02405 | -
OMCDC: 2-Oxo-4-methyl-3-carboxypentanoate decarboxylation | 3-Carboxy-4-methyl-2-oxopentanoate + proton → 4-methyl-2-oxopentanoate + Carbon dioxide | cytosol | 1.1.1.85 | - | -
IPPMIa: 3-isopropylmalate dehydratase | 3-Carboxy-2-hydroxy-4-methylpentanoate ⇌ 2-Isopropylmaleate + Water | cytosol | 4.2.1.33 | HGAS_RS02255 or (HGAS_RS02255 and HGAS_RS02260) or HGAS_RS02260 | -
IPPMIb: 2-isopropylmalate hydratase | 2-Isopropylmaleate + Water ⇌ 3-Carboxy-3-hydroxy-4-methylpentanoate | cytosol | 4.2.1.33 | HGAS_RS02255 or (HGAS_RS02260 and HGAS_RS02255) or HGAS_RS02260 | -
KARA1: ketol-acid reductoisomerase (2,3-dihydroxy-3-methylbutanoate) | (R)-2,3-Dihydroxy-3-methylbutanoate + Nicotinamide adenine dinucleotide phosphate ⇌ (S)-2-Acetolactate + proton + Nicotinamide adenine dinucleotide phosphate - reduced | cytosol | 1.1.1.86 | HGAS_RS02455 | -
KARA3: ketol-acid reductoisomerase (2,3-dihydroxy-3-methylbutanoate) | (R)-2,3-Dihydroxy-3-methylbutanoate + Nicotinamide adenine dinucleotide phosphate ⇌ 2-Oxo-3-hydroxyisovalerate + proton + Nicotinamide adenine dinucleotide phosphate - reduced | cytosol | 1.1.1.86 | HGAS_RS02455 | -